1155096.3 (emmamglass/PATHGENN): Starch and sucrose metabolism
Organism: Borrelia crocidurae str. Achema
6 reactions and 8 genes.
The model file names no subsystems; reactions are grouped by the subsystem or pathway that their identifiers have in BiGG, VMH, KEGG or MetaCyc, so a group may be only a fragment of its pathway.
Gene identifiers with a prefix, such as ehl:EHLA_2444, appear to be sequence matches in KEGG and can belong to other species.

1. R06212 (rxn15604_c), EC 2.7.1.69
   Sucrose + Protein N-pros-phosphohistidine <=> 6-Phosphosucrose + Protein histidine  (cytosol)
   Genes: ehl:EHLA_2444

2. Protein-N(pai)-phosphohistidine:sugar N(pai)-phosphotransferase (rxn15449_c), EC 2.7.1.69
   Maltose + Protein N-pros-phosphohistidine <=> maltose-6-phosphate + Protein histidine  (cytosol)
   Genes: bcw:Q7M_653 or bcw:Q7M_122 or bcw:Q7M_1360 or bcw:Q7M_567

3. rxn11965 (rxn11965_c), EC 2.7.1.69
   TRHL + Protein N-pros-phosphohistidine <=> Trehalose 6-phosphate + Protein histidine  (cytosol)
   Genes: bcw:Q7M_567

4. Alpha,Alpha-Trehalase (Vacuolar) (rxn30442_c), EC 3.2.1.28
   TRHL + H2O <=> 2 D-Glucose  (cytosol)
   Genes: kln:LH22_14470

5. 1,4-alpha-D-Glucan:orthophosphate alpha-D-glucosyltransferase (rxn31426_c), EC 2.4.1.1
   Amylose + Glucose-1-phosphate <=> Starch + Phosphate  (cytosol)
   Genes: bcw:Q7M_166

6. UDP glucuronic epimerase (rxn38824_c), EC 5.1.3.6
   UDPglucuronate <=> UDPgalacturonate  (cytosol)
   Genes: bcw:Q7M_449